Reactions with no subsystem in an organism or community that the file does not name (part 87 of 95)
Subsystem of cochliobolus_maize_leaf_community (niazchebuet/mazie_CH), a genome-scale metabolic model of an organism or community that the file does not name. It holds 2349 reactions and 3344 genes.

2030. Protein-tyrosine-phosphate phosphohydrolase
   Protein Tyrosine Phosphate + H2O ⇌ Protein Tyrosine + Orthophosphate  (nucleus)
   Genes: GRMZM2G070315 or GRMZM2G005350 or GRMZM2G070315 or GRMZM2G134389 or GRMZM2G070315 or GRMZM2G159047 or GRMZM2G070315 or GRMZM2G014813 or GRMZM2G070315 or GRMZM2G030463 or GRMZM2G070315 or GRMZM2G086418 or GRMZM2G070315 or GRMZM2G036455 or GRMZM2G070315 or GRMZM5G863550 or GRMZM2G070315 or GRMZM2G119079 or GRMZM2G070315 or GRMZM2G061684 or GRMZM2G070315 or GRMZM2G168087 or GRMZM2G070315 or umc21 or GRMZM2G070315 or GRMZM2G031435 or GRMZM2G070315 or GRMZM2G045404 or GRMZM2G070315 or GRMZM2G084086 or GRMZM2G070315 or GRMZM2G049185 or GRMZM2G070315 or GRMZM2G126765 or GRMZM2G070315 or GRMZM2G031094 or GRMZM2G070315 or GRMZM2G139892 or GRMZM2G070315 or GRMZM2G010775 or GRMZM2G070315 or AC203253.4_FGP001 or GRMZM2G070315 or GRMZM2G060027 or GRMZM2G070315 or GRMZM2G051288 or GRMZM2G070315 or GRMZM2G416491 or GRMZM2G070315 or GRMZM2G042897 or GRMZM2G070315 or GRMZM2G173035 or GRMZM2G070315 or GRMZM2G132468 or GRMZM2G070315 or GRMZM2G319357 or GRMZM2G070315 or AC194264.3_FGP006 or GRMZM2G070315 or GRMZM2G449163 or GRMZM2G070315 or GRMZM2G449177 or GRMZM2G070315 or GRMZM2G146819 or GRMZM2G070315 or GRMZM2G003640 or GRMZM2G005350 or GRMZM2G134389 or GRMZM2G005350 or GRMZM2G159047 or GRMZM2G005350 or GRMZM2G014813 or GRMZM2G005350 or GRMZM2G030463 or GRMZM2G005350 or GRMZM2G086418 or GRMZM2G005350 or GRMZM2G036455 or GRMZM2G005350 or GRMZM5G863550 or GRMZM2G005350 or GRMZM2G119079 or GRMZM2G005350 or GRMZM2G061684 or GRMZM2G005350 or GRMZM2G168087 or GRMZM2G005350 or umc21 or GRMZM2G005350 or GRMZM2G031435 or GRMZM2G005350 or GRMZM2G045404 or GRMZM2G005350 or GRMZM2G084086 or GRMZM2G005350 or GRMZM2G049185 or GRMZM2G005350 or GRMZM2G126765 or GRMZM2G005350 or GRMZM2G031094 or GRMZM2G005350 or GRMZM2G139892 or GRMZM2G005350 or GRMZM2G010775 or GRMZM2G005350 or AC203253.4_FGP001 or GRMZM2G005350 or GRMZM2G060027 or GRMZM2G005350 or GRMZM2G051288 or GRMZM2G005350 or GRMZM2G416491 or GRMZM2G005350 or GRMZM2G042897 or GRMZM2G005350 or GRMZM2G173035 or GRMZM2G005350 or GRMZM2G132468 or GRMZM2G005350 or GRMZM2G319357 or GRMZM2G005350 or AC194264.3_FGP006 or GRMZM2G005350 or GRMZM2G449163 or GRMZM2G005350 or GRMZM2G449177 or GRMZM2G005350 or GRMZM2G146819 or GRMZM2G005350 or GRMZM2G003640 or GRMZM2G134389 or GRMZM2G159047 or GRMZM2G134389 or GRMZM2G014813 or GRMZM2G134389 or GRMZM2G030463 or GRMZM2G134389 or GRMZM2G086418 or GRMZM2G134389 or GRMZM2G036455 or GRMZM2G134389 or GRMZM5G863550 or GRMZM2G134389 or GRMZM2G119079 or GRMZM2G134389 or GRMZM2G061684 or GRMZM2G134389 or GRMZM2G168087 or GRMZM2G134389 or umc21 or GRMZM2G134389 or GRMZM2G031435 or GRMZM2G134389 or GRMZM2G045404 or GRMZM2G134389 or GRMZM2G084086 or GRMZM2G134389 or GRMZM2G049185 or GRMZM2G134389 or GRMZM2G126765 or GRMZM2G134389 or GRMZM2G031094 or GRMZM2G134389 or GRMZM2G139892 or GRMZM2G134389 or GRMZM2G010775 or GRMZM2G134389 or AC203253.4_FGP001 or GRMZM2G134389 or GRMZM2G060027 or GRMZM2G134389 or GRMZM2G051288 or GRMZM2G134389 or GRMZM2G416491 or GRMZM2G134389 or GRMZM2G042897 or GRMZM2G134389 or GRMZM2G173035 or GRMZM2G134389 or GRMZM2G132468 or GRMZM2G134389 or GRMZM2G319357 or GRMZM2G134389 or AC194264.3_FGP006 or GRMZM2G134389 or GRMZM2G449163 or GRMZM2G134389 or GRMZM2G449177 or GRMZM2G134389 or GRMZM2G146819 or GRMZM2G134389 or GRMZM2G003640 or GRMZM2G159047 or GRMZM2G014813 or GRMZM2G159047 or GRMZM2G030463 or GRMZM2G159047 or GRMZM2G086418 or GRMZM2G159047 or GRMZM2G036455 or GRMZM2G159047 or GRMZM5G863550 or GRMZM2G159047 or GRMZM2G119079 or GRMZM2G159047 or GRMZM2G061684 or GRMZM2G159047 or GRMZM2G168087 or GRMZM2G159047 or umc21 or GRMZM2G159047 or GRMZM2G031435 or GRMZM2G159047 or GRMZM2G045404 or GRMZM2G159047 or GRMZM2G084086 or GRMZM2G159047 or GRMZM2G049185 or GRMZM2G159047 or GRMZM2G126765 or GRMZM2G159047 or GRMZM2G031094 or GRMZM2G159047 or GRMZM2G139892 or GRMZM2G159047 or GRMZM2G010775 or GRMZM2G159047 or AC203253.4_FGP001 or GRMZM2G159047 or GRMZM2G060027 or GRMZM2G159047 or GRMZM2G051288 or GRMZM2G159047 or GRMZM2G416491 or GRMZM2G159047 or GRMZM2G042897 or GRMZM2G159047 or GRMZM2G173035 or GRMZM2G159047 or GRMZM2G132468 or GRMZM2G159047 or GRMZM2G319357 or GRMZM2G159047 or AC194264.3_FGP006 or GRMZM2G159047 or GRMZM2G449163 or GRMZM2G159047 or GRMZM2G449177 or GRMZM2G159047 or GRMZM2G146819 or GRMZM2G159047 or GRMZM2G003640 or GRMZM2G014813 or GRMZM2G030463 or GRMZM2G014813 or GRMZM2G086418 or GRMZM2G014813 or GRMZM2G036455 or GRMZM2G014813 or GRMZM5G863550 or GRMZM2G014813 or GRMZM2G119079 or GRMZM2G014813 or GRMZM2G061684 or GRMZM2G014813 or GRMZM2G168087 or GRMZM2G014813 or umc21 or GRMZM2G014813 or GRMZM2G031435 or GRMZM2G014813 or GRMZM2G045404 or GRMZM2G014813 or GRMZM2G084086 or GRMZM2G014813 or GRMZM2G049185 or GRMZM2G014813 or GRMZM2G126765 or GRMZM2G014813 or GRMZM2G031094 or GRMZM2G014813 or GRMZM2G139892 or GRMZM2G014813 or GRMZM2G010775 or GRMZM2G014813 or AC203253.4_FGP001 or GRMZM2G014813 or GRMZM2G060027 or GRMZM2G014813 or GRMZM2G051288 or GRMZM2G014813 or GRMZM2G416491 or GRMZM2G014813 or GRMZM2G042897 or GRMZM2G014813 or GRMZM2G173035 or GRMZM2G014813 or GRMZM2G132468 or GRMZM2G014813 or GRMZM2G319357 or GRMZM2G014813 or AC194264.3_FGP006 or GRMZM2G014813 or GRMZM2G449163 or GRMZM2G014813 or GRMZM2G449177 or GRMZM2G014813 or GRMZM2G146819 or GRMZM2G014813 or GRMZM2G003640 or GRMZM2G030463 or GRMZM2G086418 or GRMZM2G030463 or GRMZM2G036455 or GRMZM2G030463 or GRMZM5G863550 or GRMZM2G030463 or GRMZM2G119079 or GRMZM2G030463 or GRMZM2G061684 or GRMZM2G030463 or GRMZM2G168087 or GRMZM2G030463 or umc21 or GRMZM2G030463 or GRMZM2G031435 or GRMZM2G030463 or GRMZM2G045404 or GRMZM2G030463 or GRMZM2G084086 or GRMZM2G030463 or GRMZM2G049185 or GRMZM2G030463 or GRMZM2G126765 or GRMZM2G030463 or GRMZM2G031094 or GRMZM2G030463 or GRMZM2G139892 or GRMZM2G030463 or GRMZM2G010775 or GRMZM2G030463 or AC203253.4_FGP001 or GRMZM2G030463 or GRMZM2G060027 or GRMZM2G030463 or GRMZM2G051288 or GRMZM2G030463 or GRMZM2G416491 or GRMZM2G030463 or GRMZM2G042897 or GRMZM2G030463 or GRMZM2G173035 or GRMZM2G030463 or GRMZM2G132468 or GRMZM2G030463 or GRMZM2G319357 or GRMZM2G030463 or AC194264.3_FGP006 or GRMZM2G030463 or GRMZM2G449163 or GRMZM2G030463 or GRMZM2G449177 or GRMZM2G030463 or GRMZM2G146819 or GRMZM2G030463 or GRMZM2G003640 or GRMZM2G086418 or GRMZM2G036455 or GRMZM2G086418 or GRMZM5G863550 or GRMZM2G086418 or GRMZM2G119079 or GRMZM2G086418 or GRMZM2G061684 or GRMZM2G086418 or GRMZM2G168087 or GRMZM2G086418 or umc21 or GRMZM2G086418 or GRMZM2G031435 or GRMZM2G086418 or GRMZM2G045404 or GRMZM2G086418 or GRMZM2G084086 or GRMZM2G086418 or GRMZM2G049185 or GRMZM2G086418 or GRMZM2G126765 or GRMZM2G086418 or GRMZM2G031094 or GRMZM2G086418 or GRMZM2G139892 or GRMZM2G086418 or GRMZM2G010775 or GRMZM2G086418 or AC203253.4_FGP001 or GRMZM2G086418 or GRMZM2G060027 or GRMZM2G086418 or GRMZM2G051288 or GRMZM2G086418 or GRMZM2G416491 or GRMZM2G086418 or GRMZM2G042897 or GRMZM2G086418 or GRMZM2G173035 or GRMZM2G086418 or GRMZM2G132468 or GRMZM2G086418 or GRMZM2G319357 or GRMZM2G086418 or AC194264.3_FGP006 or GRMZM2G086418 or GRMZM2G449163 or GRMZM2G086418 or GRMZM2G449177 or GRMZM2G086418 or GRMZM2G146819 or GRMZM2G086418 or GRMZM2G003640 or GRMZM2G036455 or GRMZM5G863550 or GRMZM2G036455 or GRMZM2G119079 or GRMZM2G036455 or GRMZM2G061684 or GRMZM2G036455 or GRMZM2G168087 or GRMZM2G036455 or umc21 or GRMZM2G036455 or GRMZM2G031435 or GRMZM2G036455 or GRMZM2G045404 or GRMZM2G036455 or GRMZM2G084086 or GRMZM2G036455 or GRMZM2G049185 or GRMZM2G036455 or GRMZM2G126765 or GRMZM2G036455 or GRMZM2G031094 or GRMZM2G036455 or GRMZM2G139892 or GRMZM2G036455 or GRMZM2G010775 or GRMZM2G036455 or AC203253.4_FGP001 or GRMZM2G036455 or GRMZM2G060027 or GRMZM2G036455 or GRMZM2G051288 or GRMZM2G036455 or GRMZM2G416491 or GRMZM2G036455 or GRMZM2G042897 or GRMZM2G036455 or GRMZM2G173035 or GRMZM2G036455 or GRMZM2G132468 or GRMZM2G036455 or GRMZM2G319357 or GRMZM2G036455 or AC194264.3_FGP006 or GRMZM2G036455 or GRMZM2G449163 or GRMZM2G036455 or GRMZM2G449177 or GRMZM2G036455 or GRMZM2G146819 or GRMZM2G036455 or GRMZM2G003640 or GRMZM5G863550 or GRMZM2G119079 or GRMZM5G863550 or GRMZM2G061684 or GRMZM5G863550 or GRMZM2G168087 or GRMZM5G863550 or umc21 or GRMZM5G863550 or GRMZM2G031435 or GRMZM5G863550 or GRMZM2G045404 or GRMZM5G863550 or GRMZM2G084086 or GRMZM5G863550 or GRMZM2G049185 or GRMZM5G863550 or GRMZM2G126765 or GRMZM5G863550 or GRMZM2G031094 or GRMZM5G863550 or GRMZM2G139892 or GRMZM5G863550 or GRMZM2G010775 or GRMZM5G863550 or AC203253.4_FGP001 or GRMZM5G863550 or GRMZM2G060027 or GRMZM5G863550 or GRMZM2G051288 or GRMZM5G863550 or GRMZM2G416491 or GRMZM5G863550 or GRMZM2G042897 or GRMZM5G863550 or GRMZM2G173035 or GRMZM5G863550 or GRMZM2G132468 or GRMZM5G863550 or GRMZM2G319357 or GRMZM5G863550 or AC194264.3_FGP006 or GRMZM5G863550 or GRMZM2G449163 or GRMZM5G863550 or GRMZM2G449177 or GRMZM5G863550 or GRMZM2G146819 or GRMZM5G863550 or GRMZM2G003640 or GRMZM2G119079 or GRMZM2G061684 or GRMZM2G119079 or GRMZM2G168087 or GRMZM2G119079 or umc21 or GRMZM2G119079 or GRMZM2G031435 or GRMZM2G119079 or GRMZM2G045404 or GRMZM2G119079 or GRMZM2G084086 or GRMZM2G119079 or GRMZM2G049185 or GRMZM2G119079 or GRMZM2G126765 or GRMZM2G119079 or GRMZM2G031094 or GRMZM2G119079 or GRMZM2G139892 or GRMZM2G119079 or GRMZM2G010775 or GRMZM2G119079 or AC203253.4_FGP001 or GRMZM2G119079 or GRMZM2G060027 or GRMZM2G119079 or GRMZM2G051288 or GRMZM2G119079 or GRMZM2G416491 or GRMZM2G119079 or GRMZM2G042897 or GRMZM2G119079 or GRMZM2G173035 or GRMZM2G119079 or GRMZM2G132468 or GRMZM2G119079 or GRMZM2G319357 or GRMZM2G119079 or AC194264.3_FGP006 or GRMZM2G119079 or GRMZM2G449163 or GRMZM2G119079 or GRMZM2G449177 or GRMZM2G119079 or GRMZM2G146819 or GRMZM2G119079 or GRMZM2G003640 or GRMZM2G061684 or GRMZM2G168087 or GRMZM2G061684 or umc21 or GRMZM2G061684 or GRMZM2G031435 or GRMZM2G061684 or GRMZM2G045404 or GRMZM2G061684 or GRMZM2G084086 or GRMZM2G061684 or GRMZM2G049185 or GRMZM2G061684 or GRMZM2G126765 or GRMZM2G061684 or GRMZM2G031094 or GRMZM2G061684 or GRMZM2G139892 or GRMZM2G061684 or GRMZM2G010775 or GRMZM2G061684 or AC203253.4_FGP001 or GRMZM2G061684 or GRMZM2G060027 or GRMZM2G061684 or GRMZM2G051288 or GRMZM2G061684 or GRMZM2G416491 or GRMZM2G061684 or GRMZM2G042897 or GRMZM2G061684 or GRMZM2G173035 or GRMZM2G061684 or GRMZM2G132468 or GRMZM2G061684 or GRMZM2G319357 or GRMZM2G061684 or AC194264.3_FGP006 or GRMZM2G061684 or GRMZM2G449163 or GRMZM2G061684 or GRMZM2G449177 or GRMZM2G061684 or GRMZM2G146819 or GRMZM2G061684 or GRMZM2G003640 or GRMZM2G168087 or umc21 or GRMZM2G168087 or GRMZM2G031435 or GRMZM2G168087 or GRMZM2G045404 or GRMZM2G168087 or GRMZM2G084086 or GRMZM2G168087 or GRMZM2G049185 or GRMZM2G168087 or GRMZM2G126765 or GRMZM2G168087 or GRMZM2G031094 or GRMZM2G168087 or GRMZM2G139892 or GRMZM2G168087 or GRMZM2G010775 or GRMZM2G168087 or AC203253.4_FGP001 or GRMZM2G168087 or GRMZM2G060027 or GRMZM2G168087 or GRMZM2G051288 or GRMZM2G168087 or GRMZM2G416491 or GRMZM2G168087 or GRMZM2G042897 or GRMZM2G168087 or GRMZM2G173035 or GRMZM2G168087 or GRMZM2G132468 or GRMZM2G168087 or GRMZM2G319357 or GRMZM2G168087 or AC194264.3_FGP006 or GRMZM2G168087 or GRMZM2G449163 or GRMZM2G168087 or GRMZM2G449177 or GRMZM2G168087 or GRMZM2G146819 or GRMZM2G168087 or GRMZM2G003640 or umc21 or GRMZM2G031435 or umc21 or GRMZM2G045404 or umc21 or GRMZM2G084086 or umc21 or GRMZM2G049185 or umc21 or GRMZM2G126765 or umc21 or GRMZM2G031094 or umc21 or GRMZM2G139892 or umc21 or GRMZM2G010775 or umc21 or AC203253.4_FGP001 or umc21 or GRMZM2G060027 or umc21 or GRMZM2G051288 or umc21 or GRMZM2G416491 or umc21 or GRMZM2G042897 or umc21 or GRMZM2G173035 or umc21 or GRMZM2G132468 or umc21 or GRMZM2G319357 or umc21 or AC194264.3_FGP006 or umc21 or GRMZM2G449163 or umc21 or GRMZM2G449177 or umc21 or GRMZM2G146819 or umc21 or GRMZM2G003640 or GRMZM2G031435 or GRMZM2G045404 or GRMZM2G031435 or GRMZM2G084086 or GRMZM2G031435 or GRMZM2G049185 or GRMZM2G031435 or GRMZM2G126765 or GRMZM2G031435 or GRMZM2G031094 or GRMZM2G031435 or GRMZM2G139892 or GRMZM2G031435 or GRMZM2G010775 or GRMZM2G031435 or AC203253.4_FGP001 or GRMZM2G031435 or GRMZM2G060027 or GRMZM2G031435 or GRMZM2G051288 or GRMZM2G031435 or GRMZM2G416491 or GRMZM2G031435 or GRMZM2G042897 or GRMZM2G031435 or GRMZM2G173035 or GRMZM2G031435 or GRMZM2G132468 or GRMZM2G031435 or GRMZM2G319357 or GRMZM2G031435 or AC194264.3_FGP006 or GRMZM2G031435 or GRMZM2G449163 or GRMZM2G031435 or GRMZM2G449177 or GRMZM2G031435 or GRMZM2G146819 or GRMZM2G031435 or GRMZM2G003640 or GRMZM2G045404 or GRMZM2G084086 or GRMZM2G045404 or GRMZM2G049185 or GRMZM2G045404 or GRMZM2G126765 or GRMZM2G045404 or GRMZM2G031094 or GRMZM2G045404 or GRMZM2G139892 or GRMZM2G045404 or GRMZM2G010775 or GRMZM2G045404 or AC203253.4_FGP001 or GRMZM2G045404 or GRMZM2G060027 or GRMZM2G045404 or GRMZM2G051288 or GRMZM2G045404 or GRMZM2G416491 or GRMZM2G045404 or GRMZM2G042897 or GRMZM2G045404 or GRMZM2G173035 or GRMZM2G045404 or GRMZM2G132468 or GRMZM2G045404 or GRMZM2G319357 or GRMZM2G045404 or AC194264.3_FGP006 or GRMZM2G045404 or GRMZM2G449163 or GRMZM2G045404 or GRMZM2G449177 or GRMZM2G045404 or GRMZM2G146819 or GRMZM2G045404 or GRMZM2G003640 or GRMZM2G084086 or GRMZM2G049185 or GRMZM2G084086 or GRMZM2G126765 or GRMZM2G084086 or GRMZM2G031094 or GRMZM2G084086 or GRMZM2G139892 or GRMZM2G084086 or GRMZM2G010775 or GRMZM2G084086 or AC203253.4_FGP001 or GRMZM2G084086 or GRMZM2G060027 or GRMZM2G084086 or GRMZM2G051288 or GRMZM2G084086 or GRMZM2G416491 or GRMZM2G084086 or GRMZM2G042897 or GRMZM2G084086 or GRMZM2G173035 or GRMZM2G084086 or GRMZM2G132468 or GRMZM2G084086 or GRMZM2G319357 or GRMZM2G084086 or AC194264.3_FGP006 or GRMZM2G084086 or GRMZM2G449163 or GRMZM2G084086 or GRMZM2G449177 or GRMZM2G084086 or GRMZM2G146819 or GRMZM2G084086 or GRMZM2G003640 or GRMZM2G049185 or GRMZM2G126765 or GRMZM2G049185 or GRMZM2G031094 or GRMZM2G049185 or GRMZM2G139892 or GRMZM2G049185 or GRMZM2G010775 or GRMZM2G049185 or AC203253.4_FGP001 or GRMZM2G049185 or GRMZM2G060027 or GRMZM2G049185 or GRMZM2G051288 or GRMZM2G049185 or GRMZM2G416491 or GRMZM2G049185 or GRMZM2G042897 or GRMZM2G049185 or GRMZM2G173035 or GRMZM2G049185 or GRMZM2G132468 or GRMZM2G049185 or GRMZM2G319357 or GRMZM2G049185 or AC194264.3_FGP006 or GRMZM2G049185 or GRMZM2G449163 or GRMZM2G049185 or GRMZM2G449177 or GRMZM2G049185 or GRMZM2G146819 or GRMZM2G049185 or GRMZM2G003640 or GRMZM2G126765 or GRMZM2G031094 or GRMZM2G126765 or GRMZM2G139892 or GRMZM2G126765 or GRMZM2G010775 or GRMZM2G126765 or AC203253.4_FGP001 or GRMZM2G126765 or GRMZM2G060027 or GRMZM2G126765 or GRMZM2G051288 or GRMZM2G126765 or GRMZM2G416491 or GRMZM2G126765 or GRMZM2G042897 or GRMZM2G126765 or GRMZM2G173035 or GRMZM2G126765 or GRMZM2G132468 or GRMZM2G126765 or GRMZM2G319357 or GRMZM2G126765 or AC194264.3_FGP006 or GRMZM2G126765 or GRMZM2G449163 or GRMZM2G126765 or GRMZM2G449177 or GRMZM2G126765 or GRMZM2G146819 or GRMZM2G126765 or GRMZM2G003640 or GRMZM2G031094 or GRMZM2G139892 or GRMZM2G031094 or GRMZM2G010775 or GRMZM2G031094 or AC203253.4_FGP001 or GRMZM2G031094 or GRMZM2G060027 or GRMZM2G031094 or GRMZM2G051288 or GRMZM2G031094 or GRMZM2G416491 or GRMZM2G031094 or GRMZM2G042897 or GRMZM2G031094 or GRMZM2G173035 or GRMZM2G031094 or GRMZM2G132468 or GRMZM2G031094 or GRMZM2G319357 or GRMZM2G031094 or AC194264.3_FGP006 or GRMZM2G031094 or GRMZM2G449163 or GRMZM2G031094 or GRMZM2G449177 or GRMZM2G031094 or GRMZM2G146819 or GRMZM2G031094 or GRMZM2G003640 or GRMZM2G139892 or GRMZM2G010775 or GRMZM2G139892 or AC203253.4_FGP001 or GRMZM2G139892 or GRMZM2G060027 or GRMZM2G139892 or GRMZM2G051288 or GRMZM2G139892 or GRMZM2G416491 or GRMZM2G139892 or GRMZM2G042897 or GRMZM2G139892 or GRMZM2G173035 or GRMZM2G139892 or GRMZM2G132468 or GRMZM2G139892 or GRMZM2G319357 or GRMZM2G139892 or AC194264.3_FGP006 or GRMZM2G139892 or GRMZM2G449163 or GRMZM2G139892 or GRMZM2G449177 or GRMZM2G139892 or GRMZM2G146819 or GRMZM2G139892 or GRMZM2G003640 or GRMZM2G010775 or AC203253.4_FGP001 or GRMZM2G010775 or GRMZM2G060027 or GRMZM2G010775 or GRMZM2G051288 or GRMZM2G010775 or GRMZM2G416491 or GRMZM2G010775 or GRMZM2G042897 or GRMZM2G010775 or GRMZM2G173035 or GRMZM2G010775 or GRMZM2G132468 or GRMZM2G010775 or GRMZM2G319357 or GRMZM2G010775 or AC194264.3_FGP006 or GRMZM2G010775 or GRMZM2G449163 or GRMZM2G010775 or GRMZM2G449177 or GRMZM2G010775 or GRMZM2G146819 or GRMZM2G010775 or GRMZM2G003640 or AC203253.4_FGP001 or GRMZM2G060027 or AC203253.4_FGP001 or GRMZM2G051288 or AC203253.4_FGP001 or GRMZM2G416491 or AC203253.4_FGP001 or GRMZM2G042897 or AC203253.4_FGP001 or GRMZM2G173035 or AC203253.4_FGP001 or GRMZM2G132468 or AC203253.4_FGP001 or GRMZM2G319357 or AC203253.4_FGP001 or AC194264.3_FGP006 or AC203253.4_FGP001 or GRMZM2G449163 or AC203253.4_FGP001 or GRMZM2G449177 or AC203253.4_FGP001 or GRMZM2G146819 or AC203253.4_FGP001 or GRMZM2G003640 or GRMZM2G060027 or GRMZM2G051288 or GRMZM2G060027 or GRMZM2G416491 or GRMZM2G060027 or GRMZM2G042897 or GRMZM2G060027 or GRMZM2G173035 or GRMZM2G060027 or GRMZM2G132468 or GRMZM2G060027 or GRMZM2G319357 or GRMZM2G060027 or AC194264.3_FGP006 or GRMZM2G060027 or GRMZM2G449163 or GRMZM2G060027 or GRMZM2G449177 or GRMZM2G060027 or GRMZM2G146819 or GRMZM2G060027 or GRMZM2G003640 or GRMZM2G051288 or GRMZM2G416491 or GRMZM2G051288 or GRMZM2G042897 or GRMZM2G051288 or GRMZM2G173035 or GRMZM2G051288 or GRMZM2G132468 or GRMZM2G051288 or GRMZM2G319357 or GRMZM2G051288 or AC194264.3_FGP006 or GRMZM2G051288 or GRMZM2G449163 or GRMZM2G051288 or GRMZM2G449177 or GRMZM2G051288 or GRMZM2G146819 or GRMZM2G051288 or GRMZM2G003640 or GRMZM2G416491 or GRMZM2G042897 or GRMZM2G416491 or GRMZM2G173035 or GRMZM2G416491 or GRMZM2G132468 or GRMZM2G416491 or GRMZM2G319357 or GRMZM2G416491 or AC194264.3_FGP006 or GRMZM2G416491 or GRMZM2G449163 or GRMZM2G416491 or GRMZM2G449177 or GRMZM2G416491 or GRMZM2G146819 or GRMZM2G416491 or GRMZM2G003640 or GRMZM2G042897 or GRMZM2G173035 or GRMZM2G042897 or GRMZM2G132468 or GRMZM2G042897 or GRMZM2G319357 or GRMZM2G042897 or AC194264.3_FGP006 or GRMZM2G042897 or GRMZM2G449163 or GRMZM2G042897 or GRMZM2G449177 or GRMZM2G042897 or GRMZM2G146819 or GRMZM2G042897 or GRMZM2G003640 or GRMZM2G173035 or GRMZM2G132468 or GRMZM2G173035 or GRMZM2G319357 or GRMZM2G173035 or AC194264.3_FGP006 or GRMZM2G173035 or GRMZM2G449163 or GRMZM2G173035 or GRMZM2G449177 or GRMZM2G173035 or GRMZM2G146819 or GRMZM2G173035 or GRMZM2G003640 or GRMZM2G132468 or GRMZM2G319357 or GRMZM2G132468 or AC194264.3_FGP006 or GRMZM2G132468 or GRMZM2G449163 or GRMZM2G132468 or GRMZM2G449177 or GRMZM2G132468 or GRMZM2G146819 or GRMZM2G132468 or GRMZM2G003640 or GRMZM2G319357 or AC194264.3_FGP006 or GRMZM2G319357 or GRMZM2G449163 or GRMZM2G319357 or GRMZM2G449177 or GRMZM2G319357 or GRMZM2G146819 or GRMZM2G319357 or GRMZM2G003640 or AC194264.3_FGP006 or GRMZM2G449163 or AC194264.3_FGP006 or GRMZM2G449177 or AC194264.3_FGP006 or GRMZM2G146819 or AC194264.3_FGP006 or GRMZM2G003640 or GRMZM2G449163 or GRMZM2G449177 or GRMZM2G449163 or GRMZM2G146819 or GRMZM2G449163 or GRMZM2G003640 or GRMZM2G449177 or GRMZM2G146819 or GRMZM2G449177 or GRMZM2G003640 or GRMZM2G146819 or GRMZM2G003640

2031. rxn01931
   3-Hydroxy-Anthranilate ⇌ 2-Aminophenol + CO2  (cytosol)
   Genes: GRMZM2G042269

2032. rxn01931
   3-Hydroxy-Anthranilate ⇌ 2-Aminophenol + CO2  (d)
   Genes: GRMZM2G042269

2033. UDP-alpha-D-galactose beta-D-galactosyl-(1->4)-beta-N-acetyl-D-glucosaminyl-R 3-alpha-D-galactosyltransferase
   B-D-Gal-14-B-D-Nacgln-Glglycopeptides + UDP-Alpha-D-Galactose ⇌ Alpha-D-Galactosyl-1,3-Beta-D-Galactosyl-1,4-N-Acetyl-D-Glucosaminyl-R + UDP  (cytosol)

2034. UDP-alpha-D-galactose beta-D-galactosyl-(1->4)-beta-N-acetyl-D-glucosaminyl-R 3-alpha-D-galactosyltransferase
   B-D-Gal-14-B-D-Nacgln-Glglycopeptides + UDP-Alpha-D-Galactose ⇌ Alpha-D-Galactosyl-1,3-Beta-D-Galactosyl-1,4-N-Acetyl-D-Glucosaminyl-R + UDP  (d)

2035. nitrile,NADPH oxygen oxidoreductase
   H+ + NADPH + Oxygen + Nitrile ⇌ H2O + NADP + Cyanohydrin  (compartment p)
   Genes: GRMZM2G141383

2036. Cyanohydrin aldehyde-lyase (cyanide-forming)
   Cyanohydrin → HCN + Aldehyde  (compartment p)
   Genes: GRMZM2G434500 or GRMZM2G033630

2037. UDPglucose (S)-4-hydroxymandelonitrile beta-D-glucosyltransferase
   UDP-Glucose + Cyanohydrin ⇌ Cyanoglycoside + UDP  (compartment p)
   Genes: GRMZM2G083130

2038. Cyanoglycoside glucohydrolase
   H2O + Cyanoglycoside → Alpha-Glucose + Cyanohydrin  (compartment p)
   Genes: GRMZM2G146192 or GRMZM2G015804 or GRMZM2G146192 or GRMZM2G426467 or GRMZM2G146192 or AC234160.1_FG003 or GRMZM2G146192 or GRMZM2G115065 or GRMZM2G015804 or GRMZM2G426467 or GRMZM2G015804 or AC234160.1_FG003 or GRMZM2G015804 or GRMZM2G115065 or GRMZM2G426467 or AC234160.1_FG003 or GRMZM2G426467 or GRMZM2G115065 or AC234160.1_FG003 or GRMZM2G115065

2039. nitrile,NADPH oxygen oxidoreductase
   H+ + NADPH + Oxygen + Nitrile ⇌ H2O + NADP + Cyanohydrin  (q)
   Genes: GRMZM2G141383

2040. Cyanohydrin aldehyde-lyase (cyanide-forming)
   Cyanohydrin → HCN + Aldehyde  (q)
   Genes: GRMZM2G434500 or GRMZM2G033630

2041. UDPglucose (S)-4-hydroxymandelonitrile beta-D-glucosyltransferase
   UDP-Glucose + Cyanohydrin ⇌ Cyanoglycoside + UDP  (q)
   Genes: GRMZM2G083130

2042. Cyanoglycoside glucohydrolase
   H2O + Cyanoglycoside → Alpha-Glucose + Cyanohydrin  (q)
   Genes: GRMZM2G146192 or GRMZM2G015804 or GRMZM2G146192 or GRMZM2G426467 or GRMZM2G146192 or AC234160.1_FG003 or GRMZM2G146192 or GRMZM2G115065 or GRMZM2G015804 or GRMZM2G426467 or GRMZM2G015804 or AC234160.1_FG003 or GRMZM2G015804 or GRMZM2G115065 or GRMZM2G426467 or AC234160.1_FG003 or GRMZM2G426467 or GRMZM2G115065 or AC234160.1_FG003 or GRMZM2G115065

2043. D-O-Phosphoserine phosphohydrolase
   H2O + 3-P-Serine ⇌ Orthophosphate + D-Serine  (compartment p)
   Genes: GRMZM2G165383

2044. D-O-Phosphoserine phosphohydrolase
   H2O + 3-P-Serine ⇌ Orthophosphate + D-Serine  (q)
   Genes: GRMZM2G165383

2045. ATP Caldesmon phosphotransferase (Ca2+ calmodulin-dependent)
   Caldesmon + ATP ⇌ Caldesmon Phosphate + ADP  (cytosol)
   Genes: GRMZM2G365035 or GRMZM2G012326 or GRMZM2G365035 or GRMZM2G399821 or GRMZM2G012326 or GRMZM2G399821

2046. ATP Caldesmon phosphotransferase (Ca2+ calmodulin-dependent)
   Caldesmon + ATP ⇌ Caldesmon Phosphate + ADP  (d)
   Genes: GRMZM2G365035 or GRMZM2G012326 or GRMZM2G365035 or GRMZM2G399821 or GRMZM2G012326 or GRMZM2G399821

2047. 2-Propyn-1-al NAD+ oxidoreductase
   2-Propynal + H2O + NAD → H+ + NADH + Propynoate  (cytosol)
   Genes: GRMZM2G130440

2048. 2-Propyn-1-al NAD+ oxidoreductase
   2-Propynal + H2O + NAD → H+ + NADH + Propynoate  (mitochondrion)
   Genes: GRMZM2G130440

2049. 2-Propyn-1-al NAD+ oxidoreductase
   2-Propynal + H2O + NAD → H+ + NADH + Propynoate  (compartment p)
   Genes: GRMZM2G130440

2050. 2-Propyn-1-al NAD+ oxidoreductase
   2-Propynal + H2O + NAD → H+ + NADH + Propynoate  (d)
   Genes: GRMZM2G130440

2051. 2-Propyn-1-al NAD+ oxidoreductase
   2-Propynal + H2O + NAD → NADH + H+ + Propynoate  (q)
   Genes: GRMZM2G130440

2052. 4-Coumarate oxygen oxidoreductase
   4-Coumarate + Oxygen → H2O + Caffeoquinone  (cytosol)
   Genes: NP_001149552

2053. 4-Coumarate oxygen oxidoreductase
   4-Coumarate + Oxygen → H2O + Caffeoquinone  (d)
   Genes: NP_001149552

2054. rxn02135
   Dihydro-Sphingosine + FAD ⇌ Sphingosine + FADH2  (cytosol)
   Genes: GRMZM2G449033

2055. rxn02135
   FAD + Dihydro-Sphingosine ⇌ Sphingosine + FADH2  (d)
   Genes: GRMZM2G449033

2056. dTDPglucose 4-epimerase
   dTDP-D-Glucose ⇌ dTDP-Galactose  (cytosol)
   Genes: GRMZM2G052336 or GRMZM2G145460 or GRMZM2G052336 or GRMZM2G038598 or GRMZM2G052336 or GRMZM2G095945 or GRMZM2G145460 or GRMZM2G038598 or GRMZM2G145460 or GRMZM2G095945 or GRMZM2G038598 or GRMZM2G095945

2057. dTDPglucose 4-epimerase
   dTDP-D-Glucose ⇌ dTDP-Galactose  (d)
   Genes: GRMZM2G052336 or GRMZM2G145460 or GRMZM2G052336 or GRMZM2G038598 or GRMZM2G052336 or GRMZM2G095945 or GRMZM2G145460 or GRMZM2G038598 or GRMZM2G145460 or GRMZM2G095945 or GRMZM2G038598 or GRMZM2G095945

2058. tRNA-uridine uracilmutase
   tRNA Uridine ⇌ tRNA Pseudouridine  (cytosol)
   Genes: GRMZM2G095782 or AC216010.3_FG001 or GRMZM2G095782 or GRMZM2G151200 or GRMZM2G095782 or GRMZM2G112352 or AC216010.3_FG001 or GRMZM2G151200 or AC216010.3_FG001 or GRMZM2G112352 or GRMZM2G151200 or GRMZM2G112352

2059. tRNA-uridine uracilmutase
   tRNA Uridine ⇌ tRNA Pseudouridine  (d)
   Genes: GRMZM2G095782 or AC216010.3_FG001 or GRMZM2G095782 or GRMZM2G151200 or GRMZM2G095782 or GRMZM2G112352 or AC216010.3_FG001 or GRMZM2G151200 or AC216010.3_FG001 or GRMZM2G112352 or GRMZM2G151200 or GRMZM2G112352

2060. cinnamyl-alcohol NADP+ oxidoreductase
   Cinnamaldehyde + H+ + NADPH ⇌ Cinnamyl Alcohol + NADP  (cytosol)
   Genes: bm1

2061. cinnamyl-alcohol NADP+ oxidoreductase
   Cinnamaldehyde + H+ + NADPH ⇌ Cinnamyl Alcohol + NADP  (d)
   Genes: bm1

2062. Acetyl-CoA chloramphenicol O3-acetyltransferase
   Chloramphenicol + Acetyl-CoA ⇌ Chloramphenicol 3-Acetate + CoA  (cytosol)
   Genes: GRMZM2G021456

2063. 3beta-Hydroxy-delta5-steroid NAD+ 3-oxidoreductase
   3Beta-Hydroxy-Delta5-Steroid + NAD ⇌ 3-Oxo-Delta5-Steroid + H+ + NADH  (cytosol)

2064. 3beta-Hydroxy-delta5-steroid NAD+ 3-oxidoreductase
   3Beta-Hydroxy-Delta5-Steroid + NAD ⇌ 3-Oxo-Delta5-Steroid + H+ + NADH  (d)

2065. 2,5-Dihydroxypyridine oxygen 5,6-oxidoreductase
   2,5-Dihydroxypyridine + H2O + Oxygen → Maleamate + Carboxyl-Group  (cytosol)

2066. 2,5-Dihydroxypyridine oxygen 5,6-oxidoreductase
   2,5-Dihydroxypyridine + H2O + Oxygen → Maleamate + Carboxyl-Group  (d)

2067. 2,5-Dihydroxypyridine oxygen 5,6-oxidoreductase
   2,5-Dihydroxypyridine + H2O + Oxygen → Maleamate + Carboxyl-Group  (q)

2068. Procollagen-L-proline,2-oxoglutarate oxygen oxidoreductase (4-hydroxylating)
   Procollagen L-Proline + 2-Ketoglutarate + Oxygen ⇌ Procollagen Trans-4-Hydroxy-L-Proline + Suc + CO2  (cytosol)
   Genes: GRMZM2G025867 and GRMZM2G145061

2069. MR00006[c]
   Oxygen + Flavanone + 2-Ketoglutarate ⇌ CO2 + Dihydroflavonols + Suc  (cytosol)
   Genes: GRMZM2G322586 or GRMZM2G159822 or GRMZM2G322586 or GRMZM2G000423 or GRMZM2G322586 or AC197699.3_FGP003 or GRMZM2G322586 or GRMZM2G117246 or GRMZM2G322586 or GRMZM2G057891 or GRMZM2G322586 or GRMZM2G058024 or GRMZM2G322586 or GRMZM2G426175 or GRMZM2G322586 or GRMZM2G060940 or GRMZM2G322586 or a2 or GRMZM2G322586 or GRMZM2G002704 or GRMZM2G322586 or GRMZM2G326114 or GRMZM2G322586 or GRMZM2G025870 or GRMZM2G322586 or GRMZM2G122280 or GRMZM2G322586 or GRMZM2G025536 or GRMZM2G322586 or GRMZM2G175343 or GRMZM2G322586 or fht1 or GRMZM2G322586 or GRMZM2G050234 or GRMZM2G322586 or GRMZM2G475380 or GRMZM2G322586 or AC212219.3_FGP005 or GRMZM2G322586 or GRMZM2G099467 or GRMZM2G322586 or GRMZM2G162158 or GRMZM2G322586 or AC234528.1_FGP006 or GRMZM2G322586 or GRMZM2G341460 or GRMZM2G159822 or GRMZM2G000423 or GRMZM2G159822 or AC197699.3_FGP003 or GRMZM2G159822 or GRMZM2G117246 or GRMZM2G159822 or GRMZM2G057891 or GRMZM2G159822 or GRMZM2G058024 or GRMZM2G159822 or GRMZM2G426175 or GRMZM2G159822 or GRMZM2G060940 or GRMZM2G159822 or a2 or GRMZM2G159822 or GRMZM2G002704 or GRMZM2G159822 or GRMZM2G326114 or GRMZM2G159822 or GRMZM2G025870 or GRMZM2G159822 or GRMZM2G122280 or GRMZM2G159822 or GRMZM2G025536 or GRMZM2G159822 or GRMZM2G175343 or GRMZM2G159822 or fht1 or GRMZM2G159822 or GRMZM2G050234 or GRMZM2G159822 or GRMZM2G475380 or GRMZM2G159822 or AC212219.3_FGP005 or GRMZM2G159822 or GRMZM2G099467 or GRMZM2G159822 or GRMZM2G162158 or GRMZM2G159822 or AC234528.1_FGP006 or GRMZM2G159822 or GRMZM2G341460 or GRMZM2G000423 or AC197699.3_FGP003 or GRMZM2G000423 or GRMZM2G117246 or GRMZM2G000423 or GRMZM2G057891 or GRMZM2G000423 or GRMZM2G058024 or GRMZM2G000423 or GRMZM2G426175 or GRMZM2G000423 or GRMZM2G060940 or GRMZM2G000423 or a2 or GRMZM2G000423 or GRMZM2G002704 or GRMZM2G000423 or GRMZM2G326114 or GRMZM2G000423 or GRMZM2G025870 or GRMZM2G000423 or GRMZM2G122280 or GRMZM2G000423 or GRMZM2G025536 or GRMZM2G000423 or GRMZM2G175343 or GRMZM2G000423 or fht1 or GRMZM2G000423 or GRMZM2G050234 or GRMZM2G000423 or GRMZM2G475380 or GRMZM2G000423 or AC212219.3_FGP005 or GRMZM2G000423 or GRMZM2G099467 or GRMZM2G000423 or GRMZM2G162158 or GRMZM2G000423 or AC234528.1_FGP006 or GRMZM2G000423 or GRMZM2G341460 or AC197699.3_FGP003 or GRMZM2G117246 or AC197699.3_FGP003 or GRMZM2G057891 or AC197699.3_FGP003 or GRMZM2G058024 or AC197699.3_FGP003 or GRMZM2G426175 or AC197699.3_FGP003 or GRMZM2G060940 or AC197699.3_FGP003 or a2 or AC197699.3_FGP003 or GRMZM2G002704 or AC197699.3_FGP003 or GRMZM2G326114 or AC197699.3_FGP003 or GRMZM2G025870 or AC197699.3_FGP003 or GRMZM2G122280 or AC197699.3_FGP003 or GRMZM2G025536 or AC197699.3_FGP003 or GRMZM2G175343 or AC197699.3_FGP003 or fht1 or AC197699.3_FGP003 or GRMZM2G050234 or AC197699.3_FGP003 or GRMZM2G475380 or AC197699.3_FGP003 or AC212219.3_FGP005 or AC197699.3_FGP003 or GRMZM2G099467 or AC197699.3_FGP003 or GRMZM2G162158 or AC197699.3_FGP003 or AC234528.1_FGP006 or AC197699.3_FGP003 or GRMZM2G341460 or GRMZM2G117246 or GRMZM2G057891 or GRMZM2G117246 or GRMZM2G058024 or GRMZM2G117246 or GRMZM2G426175 or GRMZM2G117246 or GRMZM2G060940 or GRMZM2G117246 or a2 or GRMZM2G117246 or GRMZM2G002704 or GRMZM2G117246 or GRMZM2G326114 or GRMZM2G117246 or GRMZM2G025870 or GRMZM2G117246 or GRMZM2G122280 or GRMZM2G117246 or GRMZM2G025536 or GRMZM2G117246 or GRMZM2G175343 or GRMZM2G117246 or fht1 or GRMZM2G117246 or GRMZM2G050234 or GRMZM2G117246 or GRMZM2G475380 or GRMZM2G117246 or AC212219.3_FGP005 or GRMZM2G117246 or GRMZM2G099467 or GRMZM2G117246 or GRMZM2G162158 or GRMZM2G117246 or AC234528.1_FGP006 or GRMZM2G117246 or GRMZM2G341460 or GRMZM2G057891 or GRMZM2G058024 or GRMZM2G057891 or GRMZM2G426175 or GRMZM2G057891 or GRMZM2G060940 or GRMZM2G057891 or a2 or GRMZM2G057891 or GRMZM2G002704 or GRMZM2G057891 or GRMZM2G326114 or GRMZM2G057891 or GRMZM2G025870 or GRMZM2G057891 or GRMZM2G122280 or GRMZM2G057891 or GRMZM2G025536 or GRMZM2G057891 or GRMZM2G175343 or GRMZM2G057891 or fht1 or GRMZM2G057891 or GRMZM2G050234 or GRMZM2G057891 or GRMZM2G475380 or GRMZM2G057891 or AC212219.3_FGP005 or GRMZM2G057891 or GRMZM2G099467 or GRMZM2G057891 or GRMZM2G162158 or GRMZM2G057891 or AC234528.1_FGP006 or GRMZM2G057891 or GRMZM2G341460 or GRMZM2G058024 or GRMZM2G426175 or GRMZM2G058024 or GRMZM2G060940 or GRMZM2G058024 or a2 or GRMZM2G058024 or GRMZM2G002704 or GRMZM2G058024 or GRMZM2G326114 or GRMZM2G058024 or GRMZM2G025870 or GRMZM2G058024 or GRMZM2G122280 or GRMZM2G058024 or GRMZM2G025536 or GRMZM2G058024 or GRMZM2G175343 or GRMZM2G058024 or fht1 or GRMZM2G058024 or GRMZM2G050234 or GRMZM2G058024 or GRMZM2G475380 or GRMZM2G058024 or AC212219.3_FGP005 or GRMZM2G058024 or GRMZM2G099467 or GRMZM2G058024 or GRMZM2G162158 or GRMZM2G058024 or AC234528.1_FGP006 or GRMZM2G058024 or GRMZM2G341460 or GRMZM2G426175 or GRMZM2G060940 or GRMZM2G426175 or a2 or GRMZM2G426175 or GRMZM2G002704 or GRMZM2G426175 or GRMZM2G326114 or GRMZM2G426175 or GRMZM2G025870 or GRMZM2G426175 or GRMZM2G122280 or GRMZM2G426175 or GRMZM2G025536 or GRMZM2G426175 or GRMZM2G175343 or GRMZM2G426175 or fht1 or GRMZM2G426175 or GRMZM2G050234 or GRMZM2G426175 or GRMZM2G475380 or GRMZM2G426175 or AC212219.3_FGP005 or GRMZM2G426175 or GRMZM2G099467 or GRMZM2G426175 or GRMZM2G162158 or GRMZM2G426175 or AC234528.1_FGP006 or GRMZM2G426175 or GRMZM2G341460 or GRMZM2G060940 or a2 or GRMZM2G060940 or GRMZM2G002704 or GRMZM2G060940 or GRMZM2G326114 or GRMZM2G060940 or GRMZM2G025870 or GRMZM2G060940 or GRMZM2G122280 or GRMZM2G060940 or GRMZM2G025536 or GRMZM2G060940 or GRMZM2G175343 or GRMZM2G060940 or fht1 or GRMZM2G060940 or GRMZM2G050234 or GRMZM2G060940 or GRMZM2G475380 or GRMZM2G060940 or AC212219.3_FGP005 or GRMZM2G060940 or GRMZM2G099467 or GRMZM2G060940 or GRMZM2G162158 or GRMZM2G060940 or AC234528.1_FGP006 or GRMZM2G060940 or GRMZM2G341460 or a2 or GRMZM2G002704 or a2 or GRMZM2G326114 or a2 or GRMZM2G025870 or a2 or GRMZM2G122280 or a2 or GRMZM2G025536 or a2 or GRMZM2G175343 or a2 or fht1 or a2 or GRMZM2G050234 or a2 or GRMZM2G475380 or a2 or AC212219.3_FGP005 or a2 or GRMZM2G099467 or a2 or GRMZM2G162158 or a2 or AC234528.1_FGP006 or a2 or GRMZM2G341460 or GRMZM2G002704 or GRMZM2G326114 or GRMZM2G002704 or GRMZM2G025870 or GRMZM2G002704 or GRMZM2G122280 or GRMZM2G002704 or GRMZM2G025536 or GRMZM2G002704 or GRMZM2G175343 or GRMZM2G002704 or fht1 or GRMZM2G002704 or GRMZM2G050234 or GRMZM2G002704 or GRMZM2G475380 or GRMZM2G002704 or AC212219.3_FGP005 or GRMZM2G002704 or GRMZM2G099467 or GRMZM2G002704 or GRMZM2G162158 or GRMZM2G002704 or AC234528.1_FGP006 or GRMZM2G002704 or GRMZM2G341460 or GRMZM2G326114 or GRMZM2G025870 or GRMZM2G326114 or GRMZM2G122280 or GRMZM2G326114 or GRMZM2G025536 or GRMZM2G326114 or GRMZM2G175343 or GRMZM2G326114 or fht1 or GRMZM2G326114 or GRMZM2G050234 or GRMZM2G326114 or GRMZM2G475380 or GRMZM2G326114 or AC212219.3_FGP005 or GRMZM2G326114 or GRMZM2G099467 or GRMZM2G326114 or GRMZM2G162158 or GRMZM2G326114 or AC234528.1_FGP006 or GRMZM2G326114 or GRMZM2G341460 or GRMZM2G025870 or GRMZM2G122280 or GRMZM2G025870 or GRMZM2G025536 or GRMZM2G025870 or GRMZM2G175343 or GRMZM2G025870 or fht1 or GRMZM2G025870 or GRMZM2G050234 or GRMZM2G025870 or GRMZM2G475380 or GRMZM2G025870 or AC212219.3_FGP005 or GRMZM2G025870 or GRMZM2G099467 or GRMZM2G025870 or GRMZM2G162158 or GRMZM2G025870 or AC234528.1_FGP006 or GRMZM2G025870 or GRMZM2G341460 or GRMZM2G122280 or GRMZM2G025536 or GRMZM2G122280 or GRMZM2G175343 or GRMZM2G122280 or fht1 or GRMZM2G122280 or GRMZM2G050234 or GRMZM2G122280 or GRMZM2G475380 or GRMZM2G122280 or AC212219.3_FGP005 or GRMZM2G122280 or GRMZM2G099467 or GRMZM2G122280 or GRMZM2G162158 or GRMZM2G122280 or AC234528.1_FGP006 or GRMZM2G122280 or GRMZM2G341460 or GRMZM2G025536 or GRMZM2G175343 or GRMZM2G025536 or fht1 or GRMZM2G025536 or GRMZM2G050234 or GRMZM2G025536 or GRMZM2G475380 or GRMZM2G025536 or AC212219.3_FGP005 or GRMZM2G025536 or GRMZM2G099467 or GRMZM2G025536 or GRMZM2G162158 or GRMZM2G025536 or AC234528.1_FGP006 or GRMZM2G025536 or GRMZM2G341460 or GRMZM2G175343 or fht1 or GRMZM2G175343 or GRMZM2G050234 or GRMZM2G175343 or GRMZM2G475380 or GRMZM2G175343 or AC212219.3_FGP005 or GRMZM2G175343 or GRMZM2G099467 or GRMZM2G175343 or GRMZM2G162158 or GRMZM2G175343 or AC234528.1_FGP006 or GRMZM2G175343 or GRMZM2G341460 or fht1 or GRMZM2G050234 or fht1 or GRMZM2G475380 or fht1 or AC212219.3_FGP005 or fht1 or GRMZM2G099467 or fht1 or GRMZM2G162158 or fht1 or AC234528.1_FGP006 or fht1 or GRMZM2G341460 or GRMZM2G050234 or GRMZM2G475380 or GRMZM2G050234 or AC212219.3_FGP005 or GRMZM2G050234 or GRMZM2G099467 or GRMZM2G050234 or GRMZM2G162158 or GRMZM2G050234 or AC234528.1_FGP006 or GRMZM2G050234 or GRMZM2G341460 or GRMZM2G475380 or AC212219.3_FGP005 or GRMZM2G475380 or GRMZM2G099467 or GRMZM2G475380 or GRMZM2G162158 or GRMZM2G475380 or AC234528.1_FGP006 or GRMZM2G475380 or GRMZM2G341460 or AC212219.3_FGP005 or GRMZM2G099467 or AC212219.3_FGP005 or GRMZM2G162158 or AC212219.3_FGP005 or AC234528.1_FGP006 or AC212219.3_FGP005 or GRMZM2G341460 or GRMZM2G099467 or GRMZM2G162158 or GRMZM2G099467 or AC234528.1_FGP006 or GRMZM2G099467 or GRMZM2G341460 or GRMZM2G162158 or AC234528.1_FGP006 or GRMZM2G162158 or GRMZM2G341460 or AC234528.1_FGP006 or GRMZM2G341460

2070. dihydroflavonol,2-oxoglutarate oxygen oxidoreductase
   Dihydroflavonol + 2-Ketoglutarate + Oxygen ⇌ Flavonol + H2O + Suc + CO2  (cytosol)
   Genes: FLS2 or FLS1

2071. (3R)-3-Hydroxyacyl-CoA hydro-lyase
   H2O + Cis-2-Enoyl-CoAs → (3R)-3-Hydroxyacyl-CoA  (compartment x)
   Genes: GRMZM2G181266 or GRMZM2G132903 or GRMZM2G181266 or GRMZM2G146885 or GRMZM2G181266 or GRMZM2G117357 or GRMZM2G181266 or GRMZM2G177404 or GRMZM2G181266 or GRMZM2G459755 or GRMZM2G181266 or GRMZM2G398500 or GRMZM2G181266 or GRMZM2G094655 or GRMZM2G181266 or GRMZM5G854613 or GRMZM2G181266 or GRMZM2G151087 or GRMZM2G181266 or GRMZM2G033491 or GRMZM2G132903 or GRMZM2G146885 or GRMZM2G132903 or GRMZM2G117357 or GRMZM2G132903 or GRMZM2G177404 or GRMZM2G132903 or GRMZM2G459755 or GRMZM2G132903 or GRMZM2G398500 or GRMZM2G132903 or GRMZM2G094655 or GRMZM2G132903 or GRMZM5G854613 or GRMZM2G132903 or GRMZM2G151087 or GRMZM2G132903 or GRMZM2G033491 or GRMZM2G146885 or GRMZM2G117357 or GRMZM2G146885 or GRMZM2G177404 or GRMZM2G146885 or GRMZM2G459755 or GRMZM2G146885 or GRMZM2G398500 or GRMZM2G146885 or GRMZM2G094655 or GRMZM2G146885 or GRMZM5G854613 or GRMZM2G146885 or GRMZM2G151087 or GRMZM2G146885 or GRMZM2G033491 or GRMZM2G117357 or GRMZM2G177404 or GRMZM2G117357 or GRMZM2G459755 or GRMZM2G117357 or GRMZM2G398500 or GRMZM2G117357 or GRMZM2G094655 or GRMZM2G117357 or GRMZM5G854613 or GRMZM2G117357 or GRMZM2G151087 or GRMZM2G117357 or GRMZM2G033491 or GRMZM2G177404 or GRMZM2G459755 or GRMZM2G177404 or GRMZM2G398500 or GRMZM2G177404 or GRMZM2G094655 or GRMZM2G177404 or GRMZM5G854613 or GRMZM2G177404 or GRMZM2G151087 or GRMZM2G177404 or GRMZM2G033491 or GRMZM2G459755 or GRMZM2G398500 or GRMZM2G459755 or GRMZM2G094655 or GRMZM2G459755 or GRMZM5G854613 or GRMZM2G459755 or GRMZM2G151087 or GRMZM2G459755 or GRMZM2G033491 or GRMZM2G398500 or GRMZM2G094655 or GRMZM2G398500 or GRMZM5G854613 or GRMZM2G398500 or GRMZM2G151087 or GRMZM2G398500 or GRMZM2G033491 or GRMZM2G094655 or GRMZM5G854613 or GRMZM2G094655 or GRMZM2G151087 or GRMZM2G094655 or GRMZM2G033491 or GRMZM5G854613 or GRMZM2G151087 or GRMZM5G854613 or GRMZM2G033491 or GRMZM2G151087 or GRMZM2G033491

2072. MR01036[x]
   (3R)-3-Hydroxyacyl-CoA → (3S)-3-Hydroxyacyl-CoA  (compartment x)